One subsystem of The Consensus Genome-Scale Metabolic Model of Yeast (vttresearch/Comp2GPR), a genome-scale metabolic model of Saccharomyces cerevisiae S288C: 18 reactions and 16 genes.

1. thiamin diphosphatase, EC 3.1.3.2
   2 H2O + TDP => H+ + 2 phosphate + thiamine  (extracellular)
   Genes: PHO3
   Note: MetaNetX ID curated (PR #220)

2. thiamin phosphatase, EC 3.1.3.2
   H2O + TMP => phosphate + thiamine  (extracellular)
   Genes: PHO3

3. 4-amino-5-hydroxymethyl-2-methylpyrimidine synthetase
   5'-phosphoribosyl-5-aminoimidazole => 4-amino-5-hydroxymethyl-2-methylpyrimidine + glycolaldehyde + H+ + phosphate  (cytoplasm)
   Genes: THI5
   Note: model.S(601,2491) curated (PR #222)

4. hydroxymethylpyrimidine kinase (ATP), EC 2.7.1.49, 2.7.4.7
   4-amino-5-hydroxymethyl-2-methylpyrimidine + ATP => 4-amino-2-methyl-5-phosphomethylpyrimidine + ADP + H+  (cytoplasm)
   Genes: THI20 or THI21 or THI22

5. phosphomethylpyrimidine kinase, EC 2.7.1.49, 2.7.4.7
   4-amino-2-methyl-5-phosphomethylpyrimidine + ATP => 4-amino-2-methyl-5-diphosphomethylpyrimidine + ADP  (cytoplasm)
   Genes: THI20 or THI21 or THI22
   Evidence: PMID 10383756

6. thiamine-phosphate diphosphorylase, EC 2.5.1.3, 2.7.1.50
   4-amino-2-methyl-5-diphosphomethylpyrimidine + 4-methyl-5-(2-phosphonooxyethyl)thiazole + H+ => diphosphate + TMP  (cytoplasm)
   Genes: THI6

7. thiamin phosphatase
   H2O + TMP => phosphate + thiamine  (cytoplasm)
   Genes: DIA3

8. thiamine diphosphokinase, EC 2.7.6.2
   ATP + thiamine => AMP + H+ + TDP  (cytoplasm)
   Genes: THI80

9. thiamine-diphosphate kinase, EC 2.7.6.2
   ATP + TDP => ADP + thiamine(1+) triphosphate(4-)  (cytoplasm)
   Genes: THI80

10. thiaminase
   H2O + thiamine => 4-amino-5-hydroxymethyl-2-methylpyrimidine + 5-(2-hydroxyethyl)-4-methylthiazole + H+  (cytoplasm)

11. hydroxyethylthiazole kinase, EC 2.5.1.3, 2.7.1.50
   5-(2-hydroxyethyl)-4-methylthiazole + ATP => 4-methyl-5-(2-phosphonooxyethyl)thiazole + ADP + H+  (cytoplasm)
   Genes: THI6

12. thiamine-phosphate kinase
   ATP + TMP => ADP + TDP  (cytoplasm)

13. thiamine phosphate synthase, EC 2.5.1.3
   4-amino-2-methyl-5-diphosphomethylpyrimidine + 2 H+ + 2-(2-carboxy-4-methylthiazol-5-yl)ethyl phosphate <=> CO2 + diphosphate + TMP  (cytoplasm)
   Genes: THI6
   Note: New rxns from databases curation (PR #304)

14. L-cysteine:sulfur-acceptor sulfurtransferase, EC 2.8.1.7
   (sulfur carrier)-H + L-cysteine <=> L-alanine + (sulfur carrier)-SH  (mitochondrion)
   Genes: NFS1 and ACP1 and ISU1 and YFH1 and YAH1 and ISD11
   Note: added after new annotation (PR #142)

15. Thiamine thiazole synthase (Thiazole biosynthetic enzyme)
   L-glycine + NAD + Sulfur donor <=> 3 H2O + nicotinamide + ADP-5-ethyl-4-methylthiazole-2-carboxylate  (cytoplasm)
   Genes: THI4
   Note: added after new annotation (PR #142) | MetaNetX ID curated (PR #220)

16. HET-P synthase (thiazole synthase)
   H2O + ADP-5-ethyl-4-methylthiazole-2-carboxylate => 4-methyl-5-(2-phosphonooxyethyl)thiazole + AMP + CO2 + H+  (cytoplasm)
   Genes: THI4

17. farnesyl diphosphatase, EC 3.1.7.6
   farnesyl diphosphate + H2O => diphosphate + farnesol  (cytoplasm)
   Genes: PHO8
   Note: New rxns from databases curation (PR #304)

18. adenylated thiazole synthase, EC 2.4.2.60
   hydrogen sulfide + L-glycine + NAD => H+ + 3 H2O + nicotinamide + ADP-5-ethyl-4-methylthiazole-2-carboxylate  (cytoplasm)
   Genes: THI4

Genes: THI6, THI20, THI21, THI22, PHO3, THI80, THI5, DIA3, NFS1, ACP1, ISU1, YFH1, YAH1, ISD11, THI4, PHO8

Subsystem: Thiamine metabolism